Prevotella_stercorea_DSM_18206 (opencobra/cobratoolbox): Nucleotide salvage pathway
Organism: Leyella stercorea DSM 18206
4 reactions and 3 genes.

reaction | equation | compartment | EC | gene rule | PMID
adenine phosphoribosyltransferase | Adenine + 5-Phospho-alpha-D-ribose 1-diphosphate -> AMP + Diphosphate | cytosol | 2.4.2.7, 2.4.2.8 | g.23116.CDS.326 | -
guanine phosphoribosyltransferase | 5-Phospho-alpha-D-ribose 1-diphosphate + Guanine -> Diphosphate + GMP | cytosol | 2.4.2.22, 2.4.2.7, 2.4.2.8 | g.23116.CDS.969 | -
hypoxanthine phosphoribosyltransferase (Hypoxanthine) | 5-Phospho-alpha-D-ribose 1-diphosphate + Hypoxanthine -> Diphosphate + IMP | cytosol | 2.4.2.8 | g.23116.CDS.969 | -
uracil phosphoribosyltransferase | 5-Phospho-alpha-D-ribose 1-diphosphate + uracil -> Diphosphate + UMP | cytosol | 2.4.2.9 | g.23116.CDS.1152 and unknown gene | -

Genes: g.23116.CDS.326, g.23116.CDS.969, g.23116.CDS.1152